Model Exported from COBRA Toolbox (lzh0321/dMORP-different-pH): transport (part 7 of 11)
Organism: an organism or community that the file does not name
1529 reactions and 554 genes.

- 3 O2 [cytoplasm] + ProtoporphyrinogenIX [cytoplasm] + 1.02851 prot-A0A8B4BRK1 [unknownCompartment3] -> 3 H2O2 [cytoplasm] + Protoporphyrin [cytoplasm]. Protoporphyrinogen-IX:oxygen oxidoreductase, encoded by SAMN02745208_00515.
- CoproporphyrinogenIII [cytoplasm] + 3 O2 [cytoplasm] + 30.6673 prot-A0A8B4BWN6 [unknownCompartment3] -> Coproporphyrin-III [cytoplasm] + 3 H2O2 [cytoplasm]. coproporphyrinogen III oxidase (coproporphyrin-forming), encoded by SAMN02745208_02436.
- Coproporphyrin-III [cytoplasm] + Fe2+ [cytoplasm] + 24.8743 prot-A0A8B4BR86 [unknownCompartment3] -> Fe-coproporphyrin-III [cytoplasm] + 2 H+ [cytoplasm]. coproporphyrin ferrochelatase, encoded by SAMN02745208_00516.
- CoproporphyrinogenIII [cytoplasm] + 3 O2 [cytoplasm] + 31.526 prot-A0A8B4BRK1 [unknownCompartment3] -> Coproporphyrin-III [cytoplasm] + 3 H2O2 [cytoplasm]. coproporphyrinogen III oxidase (coproporphyrin-forming), encoded by SAMN02745208_00515.
- CoproporphyrinogenIII [cytoplasm] + 2 S-Adenosyl-L-methionine [cytoplasm] + 548.927 prot-A0A8B4BUQ4 [unknownCompartment3] -> 2 5-Deoxyadenosine [cytoplasm] + 2 CO2 [cytoplasm] + 2 L-Methionine [cytoplasm] + ProtoporphyrinogenIX [cytoplasm]. coproporphyrinogen dehydrogenase;coproporphyrinogen III dehydrogenase, encoded by SAMN02745208_00767.
- L-Methionine [cytoplasm] + Tetrahydropteroyltri-L-glutamate [cytoplasm] + 19.3519 prot-A0A8B4BQR8 [unknownCompartment3] -> 5-Methyltetrahydropteroyltri-L-glutamate [cytoplasm] + L-Homocysteine [cytoplasm]. 5-Methyltetrahydropteroyltri-L-glutamate:L-homocysteine (reversible), encoded by SAMN02745208_00719.
- 5-Methyltetrahydropteroyltri-L-glutamate [cytoplasm] + L-Homocysteine [cytoplasm] + 25.8025 prot-A0A8B4BQR8 [unknownCompartment3] -> L-Methionine [cytoplasm] + Tetrahydropteroyltri-L-glutamate [cytoplasm]. 5-Methyltetrahydropteroyltri-L-glutamate:L-homocysteine, encoded by SAMN02745208_00719.
- L-Methionine [cytoplasm] + Tetrahydropteroyltri-L-glutamate [cytoplasm] + 40.519 prot-A0A8B4BSB2 [unknownCompartment3] -> 5-Methyltetrahydropteroyltri-L-glutamate [cytoplasm] + L-Homocysteine [cytoplasm]. 5-Methyltetrahydropteroyltri-L-glutamate:L-homocysteine (reversible), encoded by SAMN02745208_01172.
- 5-Methyltetrahydropteroyltri-L-glutamate [cytoplasm] + L-Homocysteine [cytoplasm] + 54.0253 prot-A0A8B4BSB2 [unknownCompartment3] -> L-Methionine [cytoplasm] + Tetrahydropteroyltri-L-glutamate [cytoplasm]. 5-Methyltetrahydropteroyltri-L-glutamate:L-homocysteine, encoded by SAMN02745208_01172.
- L-Methionine [cytoplasm] + Tetrahydropteroyltri-L-glutamate [cytoplasm] + 19.1833 prot-A0A8B4BR91 [unknownCompartment3] -> 5-Methyltetrahydropteroyltri-L-glutamate [cytoplasm] + L-Homocysteine [cytoplasm]. 5-Methyltetrahydropteroyltri-L-glutamate:L-homocysteine (reversible), encoded by SAMN02745208_00882.
- 5-Methyltetrahydropteroyltri-L-glutamate [cytoplasm] + L-Homocysteine [cytoplasm] + 25.5778 prot-A0A8B4BR91 [unknownCompartment3] -> L-Methionine [cytoplasm] + Tetrahydropteroyltri-L-glutamate [cytoplasm]. 5-Methyltetrahydropteroyltri-L-glutamate:L-homocysteine, encoded by SAMN02745208_00882.
- 5-Methyltetrahydrofolate [cytoplasm] + L-Homocysteine [cytoplasm] + 1.39389 prot-A0A8B4BQR8 [unknownCompartment3] -> L-Methionine [cytoplasm] + Tetrahydrofolate [cytoplasm]. 5-Methyltetrahydrofolate:L-homocysteine S-methyltransferase, encoded by SAMN02745208_00719.
- L-Serine [cytoplasm] + Tetrahydrofolate [cytoplasm] + 0.0197357 prot-A0A8B4BX43 [unknownCompartment3] -> 5-10-Methylenetetrahydrofolate [cytoplasm] + Glycine [cytoplasm] + H2O [cytoplasm]. 5,10-Methylenetetrahydrofolate:glycine hydroxymethyltransferase (reversible), encoded by SAMN02745208_02001.
- 5-10-Methylenetetrahydrofolate [cytoplasm] + H+ [cytoplasm] + NADH [cytoplasm] + 0.120535 prot-A0A8B4BV19 [unknownCompartment3] -> 5-Methyltetrahydrofolate [cytoplasm] + NAD [cytoplasm]. 5-methyltetrahydrofolate:NAD+ oxidoreductase (reversible), encoded by SAMN02745208_01440.
- 5-Methyltetrahydrofolate [cytoplasm] + L-Homocysteine [cytoplasm] + 4.19898 prot-A0A8B4BT51 [unknownCompartment3] -> L-Methionine [cytoplasm] + Tetrahydrofolate [cytoplasm]. 5-Methyltetrahydrofolate:L-homocysteine S-methyltransferase, encoded by SAMN02745208_01439.
- S-Aminomethyldihydrolipoylprotein [cytoplasm] + Tetrahydrofolate [cytoplasm] + 0.543022 prot-A0A8B4BSB3 [unknownCompartment3] -> 5-10-Methylenetetrahydrofolate [cytoplasm] + Dihydrolipolprotein [cytoplasm] + NH3 [cytoplasm]. S-aminomethyldihydrolipoylprotein:(6S)-tetrahydrofolate, encoded by SAMN02745208_01153.
- 3-Methyl-2-oxobutanoate [cytoplasm] + 5-10-Methylenetetrahydrofolate [cytoplasm] + H2O [cytoplasm] + 10.668 prot-A0A8B4BQH7 [unknownCompartment3] -> 2-Dehydropantoate [cytoplasm] + Tetrahydrofolate [cytoplasm]. 5,10-Methylenetetrahydrofolate:3-methyl-2-oxobutanoate, encoded by SAMN02745208_00309.
- 2-Dehydropantoate [cytoplasm] + H+ [cytoplasm] + NADPH [cytoplasm] + 0.386922 prot-A0A8B4BXN2 [unknownCompartment3] -> NADP [cytoplasm] + Pantoate [cytoplasm]. (R)-Pantoate:NADP+ 2-oxidoreductase (reversible), encoded by SAMN02745208_02144.
- NADP [cytoplasm] + Pantoate [cytoplasm] + 0.241826 prot-A0A8B4BXN2 [unknownCompartment3] -> 2-Dehydropantoate [cytoplasm] + H+ [cytoplasm] + NADPH [cytoplasm]. (R)-Pantoate:NADP+ 2-oxidoreductase, encoded by SAMN02745208_02144.
- 2-Dehydropantoate [cytoplasm] + H+ [cytoplasm] + NADPH [cytoplasm] + 0.353733 prot-A0A8B4BRA4 [unknownCompartment3] -> NADP [cytoplasm] + Pantoate [cytoplasm]. (R)-Pantoate:NADP+ 2-oxidoreductase (reversible), encoded by SAMN02745208_00385.
- NADP [cytoplasm] + Pantoate [cytoplasm] + 0.221083 prot-A0A8B4BRA4 [unknownCompartment3] -> 2-Dehydropantoate [cytoplasm] + H+ [cytoplasm] + NADPH [cytoplasm]. (R)-Pantoate:NADP+ 2-oxidoreductase, encoded by SAMN02745208_00385.
- ATP [cytoplasm] + Pantoate [cytoplasm] + beta-Alanine [cytoplasm] + 1.46359 prot-A0A8B4BSZ8 [unknownCompartment3] -> AMP [cytoplasm] + PAN [cytoplasm] + PPi [cytoplasm]. (R)-Pantoate:beta-alanine ligase (AMP-forming), encoded by SAMN02745208_00308.
- ATP [cytoplasm] + PAN [cytoplasm] + 4.10928 prot-A0A8B4BRP5 [unknownCompartment3] -> ADP [cytoplasm] + D-4-Phosphopantothenate [cytoplasm]. ATP:pantothenate 4-phosphotransferase, encoded by SAMN02745208_01005.
- ATP [cytoplasm] + D-4-Phosphopantothenate [cytoplasm] + L-Cysteine [cytoplasm] + 21.7143 prot-A0A8B4BVJ0 [unknownCompartment3] -> (R)-4-Phosphopantothenoyl-L-cysteine [cytoplasm] + AMP [cytoplasm] + PPi [cytoplasm]. (R)-4-Phosphopantothenate:L-cysteine ligase, encoded by SAMN02745208_02223.
- Na+ [cytoplasm] + PAN [cytoplasm] + 0.297155 prot-A0A8B4BTG7 [unknownCompartment3] -> Na+ [extracellular] + PAN [extracellular]. pantothenate:Na+ symporter (reversible), encoded by SAMN02745208_01348.
- Na+ [extracellular] + PAN [extracellular] + 0.297155 prot-A0A8B4BTG7 [unknownCompartment3] -> Na+ [cytoplasm] + PAN [cytoplasm]. pantothenate:Na+ symporter, encoded by SAMN02745208_01348.
- NADP [cytoplasm] + Tetrahydrofolate [cytoplasm] + 0.0182032 prot-A0A8B4BRN4 [unknownCompartment3] -> Dihydrofolate [cytoplasm] + H+ [cytoplasm] + NADPH [cytoplasm]. 5,6,7,8-Tetrahydrofolate:NADP+ oxidoreductase, encoded by SAMN02745208_00024.
- H+ [cytoplasm] + N-Formyl-GAR [cytoplasm] + Tetrahydrofolate [cytoplasm] + 0.150493 prot-A0A8B4BVH7 [unknownCompartment3] -> 5-10-Methenyltetrahydrofolate [cytoplasm] + GAR [cytoplasm] + H2O [cytoplasm]. R04326 (reversible), encoded by SAMN02745208_01320.
- 5-10-Methenyltetrahydrofolate [cytoplasm] + H2O [cytoplasm] + 0.543022 prot-A0A8B4BSB3 [unknownCompartment3] -> 5-Formyltetrahydrofolate [cytoplasm] + H+ [cytoplasm]. 5,10-methenyltetrahydrofolate hydrolase, encoded by SAMN02745208_01153.
- 5-Formyltetrahydrofolate [cytoplasm] + ATP [cytoplasm] + H+ [cytoplasm] + 1.08339 prot-A0A8B4BW91 [unknownCompartment3] -> 5-10-Methenyltetrahydrofolate [cytoplasm] + ADP [cytoplasm] + Phosphate [cytoplasm]. 5-Formyltetrahydrofolate cyclo-ligase (ADP-forming), encoded by SAMN02745208_01624.
- 5-10-Methylenetetrahydrofolate [cytoplasm] + H+ [cytoplasm] + NADPH [cytoplasm] + 0.120535 prot-A0A8B4BV19 [unknownCompartment3] -> 5-Methyltetrahydrofolate [cytoplasm] + NADP [cytoplasm]. 5-methyltetrahydrofolate:NADP+ oxidoreductase (reversible), encoded by SAMN02745208_01440.
- 5-Methyltetrahydrofolate [cytoplasm] + NAD [cytoplasm] + 0.120535 prot-A0A8B4BV19 [unknownCompartment3] -> 5-10-Methylenetetrahydrofolate [cytoplasm] + H+ [cytoplasm] + NADH [cytoplasm]. 5-methyltetrahydrofolate:NAD+ oxidoreductase, encoded by SAMN02745208_01440.
- 5-Methyltetrahydrofolate [cytoplasm] + NADP [cytoplasm] + 0.120535 prot-A0A8B4BV19 [unknownCompartment3] -> 5-10-Methylenetetrahydrofolate [cytoplasm] + H+ [cytoplasm] + NADPH [cytoplasm]. 5-methyltetrahydrofolate:NADP+ oxidoreductase, encoded by SAMN02745208_01440.
- Dihydrolipolprotein [cytoplasm] + NAD [cytoplasm] + 0.0154273 prot-A0A8B4BRE6 [unknownCompartment3] -> H+ [cytoplasm] + Lipoylprotein [cytoplasm] + NADH [cytoplasm]. dihydrolipoylprotein:NAD+ oxidoreductase, encoded by SAMN02745208_00426.
- Glycine [cytoplasm] + Lipoylprotein [cytoplasm] + 2.46738 prot-A0A8B4BT04 [unknownCompartment3] + 2.23643 prot-A0A8B4BUD1 [unknownCompartment3] -> CO2 [cytoplasm] + S-Aminomethyldihydrolipoylprotein [cytoplasm]. glycine:lipoylprotein oxidoreductase (decarboxylating and, encoded by SAMN02745208_01154 and SAMN02745208_01155.
- H+ [cytoplasm] + Lipoylprotein [cytoplasm] + NADH [cytoplasm] + 0.030958 prot-A0A8B4BRE6 [unknownCompartment3] -> Dihydrolipolprotein [cytoplasm] + NAD [cytoplasm]. dihydrolipoylprotein:NAD+ oxidoreductase (reversible), encoded by SAMN02745208_00426.
- Dihydrolipolprotein [cytoplasm] + NAD [cytoplasm] + 0.0150235 prot-A0A8B4BTR5 [unknownCompartment3] -> H+ [cytoplasm] + Lipoylprotein [cytoplasm] + NADH [cytoplasm]. dihydrolipoylprotein:NAD+ oxidoreductase, encoded by SAMN02745208_01573.
- H+ [cytoplasm] + Lipoylprotein [cytoplasm] + NADH [cytoplasm] + 0.0301476 prot-A0A8B4BTR5 [unknownCompartment3] -> Dihydrolipolprotein [cytoplasm] + NAD [cytoplasm]. dihydrolipoylprotein:NAD+ oxidoreductase (reversible), encoded by SAMN02745208_01573.
- Dihydrolipolprotein [cytoplasm] + NAD [cytoplasm] + 0.0153325 prot-A0A8B4BTI3 [unknownCompartment3] -> H+ [cytoplasm] + Lipoylprotein [cytoplasm] + NADH [cytoplasm]. dihydrolipoylprotein:NAD+ oxidoreductase, encoded by SAMN02745208_01511.
- H+ [cytoplasm] + Lipoylprotein [cytoplasm] + NADH [cytoplasm] + 0.0307676 prot-A0A8B4BTI3 [unknownCompartment3] -> Dihydrolipolprotein [cytoplasm] + NAD [cytoplasm]. dihydrolipoylprotein:NAD+ oxidoreductase (reversible), encoded by SAMN02745208_01511.
- 5-Phosphoribosylamine [cytoplasm] + ATP [cytoplasm] + Glycine [cytoplasm] + 1.78437 prot-A0A8B4BVH0 [unknownCompartment3] -> ADP [cytoplasm] + GAR [cytoplasm] + Phosphate [cytoplasm]. 5-Phospho-D-ribosylamine:glycine ligase (ADP-forming), encoded by SAMN02745208_01318.
- H2O [cytoplasm] + L-Homocysteine [cytoplasm] + 8191.85 prot-A0A8B4BX28 [unknownCompartment3] -> 2-Oxobutyrate [cytoplasm] + H2S [cytoplasm] + NH3 [cytoplasm]. L-homocysteine hydrogen-sulfide-lyase (deaminating; 2-oxobutanoate-forming), encoded by SAMN02745208_01929.
- 2-Oxobutyrate [cytoplasm] + H+ [cytoplasm] + NADH [cytoplasm] + 0.00406342 prot-A0A8B4BV72 [unknownCompartment3] -> 2-Hydroxybutanoic-acid [cytoplasm] + NAD [cytoplasm]. 2-hydroxybutyrate:NAD+ oxidoreductase (reversible), encoded by SAMN02745208_01212.
- 2-Hydroxybutanoic-acid [cytoplasm] + NAD [cytoplasm] + 0.00406342 prot-A0A8B4BV72 [unknownCompartment3] -> 2-Oxobutyrate [cytoplasm] + H+ [cytoplasm] + NADH [cytoplasm]. 2-hydroxybutyrate:NAD+ oxidoreductase, encoded by SAMN02745208_01212.
- 2-Oxobutyrate [cytoplasm] + H+ [cytoplasm] + NADH [cytoplasm] + 0.00423736 prot-A0A8B4BXX3 [unknownCompartment3] -> 2-Hydroxybutanoic-acid [cytoplasm] + NAD [cytoplasm]. 2-hydroxybutyrate:NAD+ oxidoreductase (reversible), encoded by SAMN02745208_02788.
- 2-Hydroxybutanoic-acid [cytoplasm] + NAD [cytoplasm] + 0.00423736 prot-A0A8B4BXX3 [unknownCompartment3] -> 2-Oxobutyrate [cytoplasm] + H+ [cytoplasm] + NADH [cytoplasm]. 2-hydroxybutyrate:NAD+ oxidoreductase, encoded by SAMN02745208_02788.
- H2S [cytoplasm] + O-Succinyl-L-homoserine [cytoplasm] + 0.108629 prot-A0A8B4BT62 [unknownCompartment3] -> L-Homocysteine [cytoplasm] + Succinate [cytoplasm]. O-Succinyl-L-homoserine succinate-lyase (adding cysteine), encoded by SAMN02745208_01240.
- L-Homocysteine [cytoplasm] + L-Serine [cytoplasm] + 0.234758 prot-A0A8B4BVF2 [unknownCompartment3] -> Cystathionine [cytoplasm] + H2O [cytoplasm]. L-Serine hydro-lyase (adding homocysteine), encoded by SAMN02745208_01003.
- Cystathionine [cytoplasm] + H2O [cytoplasm] + 5.99298 prot-A0A8B4BX28 [unknownCompartment3] -> 2-Oxobutyrate [cytoplasm] + L-Cysteine [cytoplasm] + NH3 [cytoplasm]. L-Cystathionine Lysteine-lyase (deaminating), encoded by SAMN02745208_01929.
- H2O [cytoplasm] + L-Cysteine [cytoplasm] + 18.209 prot-A0A8B4BYQ1 [unknownCompartment3] -> H2S [cytoplasm] + NH3 [cytoplasm] + Pyruvate [cytoplasm]. L-Cysteine L-homocysteine-lyase (deaminating), encoded by SAMN02745208_03072.
- H2S [cytoplasm] + L-Serine [cytoplasm] + 0.234758 prot-A0A8B4BVF2 [unknownCompartment3] -> H2O [cytoplasm] + L-Cysteine [cytoplasm]. L-serine hydro-lyase (adding hydrogen sulfide, L-cysteine-forming), encoded by SAMN02745208_01003.
- H2O [cytoplasm] + L-Cysteine [cytoplasm] + 16.995 prot-A0A8B4BX28 [unknownCompartment3] -> H2S [cytoplasm] + NH3 [cytoplasm] + Pyruvate [cytoplasm]. L-Cysteine L-homocysteine-lyase (deaminating), encoded by SAMN02745208_01929.
- ATP [cytoplasm] + Phosphate [cytoplasm] + Pyruvate [cytoplasm] + 1.82856 prot-A0A8B4BR06 [unknownCompartment3] -> AMP [cytoplasm] + PPi [cytoplasm] + Phosphoenolpyruvate [cytoplasm]. pyruvate phosphate dikinase;pyruvate orthophosphate dikinase, encoded by SAMN02745208_00584.
- H2O [cytoplasm] + Phosphoenolpyruvate [cytoplasm] + 0.381975 prot-A0A8B4BWG0 [unknownCompartment3] -> 2-Phospho-D-glycerate [cytoplasm]. 2-Phospho-D-glycerate hydro-lyase (reversible), encoded by SAMN02745208_02562.
- 2-Phospho-D-glycerate [cytoplasm] + 0.0298088 prot-A0A8B4C025 [unknownCompartment3] -> 3-Phosphoglycerate [cytoplasm]. 2-Phospho-D-glycerate 2,3-phosphomutase (reversible), encoded by SAMN02745208_03108.
- 3-Phosphoglycerate [cytoplasm] + ATP [cytoplasm] + 0.0128681 prot-A0A8B4C004 [unknownCompartment3] -> 1-3-Bisphospho-D-glycerate [cytoplasm] + ADP [cytoplasm]. ATP:3-phospho-D-glycerate 1-phosphotransferase (reversible), encoded by SAMN02745208_02566.
- 1-3-Bisphospho-D-glycerate [cytoplasm] + ADP [cytoplasm] + 0.00447673 prot-A0A8B4C004 [unknownCompartment3] -> 3-Phosphoglycerate [cytoplasm] + ATP [cytoplasm]. ATP:3-phospho-D-glycerate 1-phosphotransferase, encoded by SAMN02745208_02566.
- 3-Phosphoglycerate [cytoplasm] + 0.0111923 prot-A0A8B4C025 [unknownCompartment3] -> 2-Phospho-D-glycerate [cytoplasm]. 2-Phospho-D-glycerate 2,3-phosphomutase, encoded by SAMN02745208_03108.
- 2-Phospho-D-glycerate [cytoplasm] + 0.079383 prot-A0A8B4BX98 [unknownCompartment3] -> 3-Phosphoglycerate [cytoplasm]. 2-Phospho-D-glycerate 2,3-phosphomutase (reversible), encoded by SAMN02745208_02564.
- 3-Phosphoglycerate [cytoplasm] + 0.0298061 prot-A0A8B4BX98 [unknownCompartment3] -> 2-Phospho-D-glycerate [cytoplasm]. 2-Phospho-D-glycerate 2,3-phosphomutase, encoded by SAMN02745208_02564.
- 2-Phospho-D-glycerate [cytoplasm] + 0.0274288 prot-A0A8B4BXC6 [unknownCompartment3] -> 3-Phosphoglycerate [cytoplasm]. 2-Phospho-D-glycerate 2,3-phosphomutase (reversible), encoded by SAMN02745208_02029.
- 3-Phosphoglycerate [cytoplasm] + 0.0102987 prot-A0A8B4BXC6 [unknownCompartment3] -> 2-Phospho-D-glycerate [cytoplasm]. 2-Phospho-D-glycerate 2,3-phosphomutase, encoded by SAMN02745208_02029.
- 3-Phosphoglycerate [cytoplasm] + NAD [cytoplasm] + 0.00426948 prot-A0A8B4BTB9 [unknownCompartment3] -> 3-Phosphonooxypyruvate [cytoplasm] + H+ [cytoplasm] + NADH [cytoplasm]. 3-phosphoglycerate dehydrogenase;D-3-phosphoglycerate dehydrogenase, encoded by SAMN02745208_00699.
- 3-Phosphonooxypyruvate [cytoplasm] + H+ [cytoplasm] + NADH [cytoplasm] + 0.0066792 prot-A0A8B4BTB9 [unknownCompartment3] -> 3-Phosphoglycerate [cytoplasm] + NAD [cytoplasm]. 3-phosphoglycerate dehydrogenase;D-3-phosphoglycerate dehydrogenase (reversible), encoded by SAMN02745208_00699.
- CO2 [cytoplasm] + H2O [cytoplasm] + Phosphoenolpyruvate [cytoplasm] + 0.0541209 prot-A0A8B4BV85 [unknownCompartment3] -> Oxaloacetate [cytoplasm] + Phosphate [cytoplasm]. phosphate:oxaloacetate carboxy-lyase, encoded by SAMN02745208_01214.
- ATP [cytoplasm] + Oxaloacetate [cytoplasm] + 0.426791 prot-A0A8B4BPQ1 [unknownCompartment3] -> ADP [cytoplasm] + CO2 [cytoplasm] + Phosphoenolpyruvate [cytoplasm]. ATP:oxaloacetate carboxy-lyase (transphosphorylating), encoded by SAMN02745208_00245.
- D-Erythrose4-phosphate [cytoplasm] + H2O [cytoplasm] + Phosphoenolpyruvate [cytoplasm] + 0.0904554 prot-A0A8B4BS41 [unknownCompartment3] -> DAHP [cytoplasm] + Phosphate [cytoplasm]. Phosphoenolpyruvate:D-erythrose-4-phosphate, encoded by SAMN02745208_00206.
- DAHP [cytoplasm] + 0.000439722 prot-A0A8B4BR74 [unknownCompartment3] -> 3-Dehydroquinate [cytoplasm] + Phosphate [cytoplasm]. 2-Dehydro-3-deoxy-D-arabino-heptonate 7-phosphate phosphate-lyase, encoded by SAMN02745208_00333.
- 3-Dehydroquinate [cytoplasm] + 0.0147876 prot-A0A8B4BTM6 [unknownCompartment3] -> 3-Dehydroshikimate [cytoplasm] + H2O [cytoplasm]. 3-Dehydroquinate hydro-lyase, encoded by SAMN02745208_01541.
- 3-Dehydroshikimate [cytoplasm] + H+ [cytoplasm] + NADPH [cytoplasm] + 0.0257194 prot-A0A8B4BS62 [unknownCompartment3] -> NADP [cytoplasm] + Shikimate [cytoplasm]. Shikimate:NADP+ 5-oxidoreductase (reversible), encoded by SAMN02745208_00783.
- ATP [cytoplasm] + Shikimate [cytoplasm] + 0.0926389 prot-A0A8B4BVU2 [unknownCompartment3] -> 3-phosphoshikimate [cytoplasm] + ADP [cytoplasm]. ATP:shikimate 3-phosphotransferase, encoded by SAMN02745208_01147.
- 3-phosphoshikimate [cytoplasm] + Phosphoenolpyruvate [cytoplasm] + 0.125206 prot-A0A8B4BPW0 [unknownCompartment3] -> 5-O-1-Carboxyvinyl-3-phosphoshikimate [cytoplasm] + Phosphate [cytoplasm]. Phosphoenolpyruvate:3-phosphoshikimate, encoded by SAMN02745208_00329.
- 5-O-1-Carboxyvinyl-3-phosphoshikimate [cytoplasm] + 13.5252 prot-A0A8B4BQR2 [unknownCompartment3] -> Chorismate [cytoplasm] + Phosphate [cytoplasm]. 5-O-(1-Carboxyvinyl)-3-phosphoshikimate phosphate-lyase, encoded by SAMN02745208_00334.
- Chorismate [cytoplasm] + NH3 [cytoplasm] + 0.0161039 prot-A0A8B4BRN6 [unknownCompartment3] + 0.0374935 prot-A0A8B4BS60 [unknownCompartment3] -> H2O [cytoplasm] + Pyruvate [cytoplasm] + Vitamin-L1 [cytoplasm]. Chorismate pyruvate-lyase (amino-accepting), encoded by SAMN02745208_00689 and SAMN02745208_00688.
- ATP [cytoplasm] + H2CO3 [cytoplasm] + Pyruvate [cytoplasm] + 0.229014 prot-A0A8B4BWZ9 [unknownCompartment3] -> ADP [cytoplasm] + Oxaloacetate [cytoplasm] + Phosphate [cytoplasm]. pyruvate carboxylase, encoded by SAMN02745208_01529.
- H2O2 [cytoplasm] + NH3 [cytoplasm] + Oxaloacetate [cytoplasm] + 0.0155889 prot-A0A8B4BYA5 [unknownCompartment3] -> H2O [cytoplasm] + L-Aspartate [cytoplasm] + O2 [cytoplasm]. L-Aspartic acid:oxygen oxidoreductase (deaminating) (reversible), encoded by SAMN02745208_01968.
- ATP [cytoplasm] + Citrulline [cytoplasm] + L-Aspartate [cytoplasm] + 3.45026 prot-A0A8B4BQY2 [unknownCompartment3] -> AMP [cytoplasm] + L-Argininosuccinate [cytoplasm] + PPi [cytoplasm]. L-Citrulline:L-aspartate ligase (AMP-forming), encoded by SAMN02745208_00251.
- L-Argininosuccinate [cytoplasm] + 0.00493174 prot-A0A8B4BQK1 [unknownCompartment3] -> Fumarate [cytoplasm] + L-Arginine [cytoplasm]. N-(L-Argininosuccinate) arginie-lyase, encoded by SAMN02745208_00250.
- Fumarate [cytoplasm] + L-Arginine [cytoplasm] + 0.00493174 prot-A0A8B4BQK1 [unknownCompartment3] -> L-Argininosuccinate [cytoplasm]. N-(L-Argininosuccinate) arginie-lyase (reversible), encoded by SAMN02745208_00250.
- H2O [cytoplasm] + L-Arginine [cytoplasm] + 0.00362755 prot-A0A8B4BSX5 [unknownCompartment3] -> Ornithine [cytoplasm] + Urea [cytoplasm]. arginase, encoded by SAMN02745208_01156.
- Ornithine [cytoplasm] + 0.518794 prot-A0A8B4BWB4 [unknownCompartment3] -> L-Proline [cytoplasm] + NH3 [cytoplasm]. L-Ornithine ammonia-lyase(cyclizing), encoded by SAMN02745208_02380.
- L-Proline [cytoplasm] + NAD [cytoplasm] + 0.0384033 prot-A0A8B4BTN2 [unknownCompartment3] -> 1-Pyrroline-5-carboxylate [cytoplasm] + H+ [cytoplasm] + NADH [cytoplasm]. L-Proline:NAD+ 5-oxidoreductase (reversible), encoded by SAMN02745208_01420.
- 1-Pyrroline-5-carboxylate [cytoplasm] + H+ [cytoplasm] + NADH [cytoplasm] + 0.00195977 prot-A0A8B4BTN2 [unknownCompartment3] -> L-Proline [cytoplasm] + NAD [cytoplasm]. L-Proline:NAD+ 5-oxidoreductase, encoded by SAMN02745208_01420.
- L-Proline [cytoplasm] + NAD [cytoplasm] + 0.0382362 prot-A0A8B4BUR6 [unknownCompartment3] -> 1-Pyrroline-5-carboxylate [cytoplasm] + H+ [cytoplasm] + NADH [cytoplasm]. L-Proline:NAD+ 5-oxidoreductase (reversible), encoded by SAMN02745208_00777.
- 1-Pyrroline-5-carboxylate [cytoplasm] + H+ [cytoplasm] + NADH [cytoplasm] + 0.00195124 prot-A0A8B4BUR6 [unknownCompartment3] -> L-Proline [cytoplasm] + NAD [cytoplasm]. L-Proline:NAD+ 5-oxidoreductase, encoded by SAMN02745208_00777.
- L-Proline [cytoplasm] + Na+ [cytoplasm] + 0.338398 prot-A0A8B4BTE8 [unknownCompartment3] -> L-Proline [extracellular] + Na+ [extracellular]. proline:Na+ symporter (reversible), encoded by SAMN02745208_00732.
- L-Proline [extracellular] + Na+ [extracellular] + 0.338398 prot-A0A8B4BTE8 [unknownCompartment3] -> L-Proline [cytoplasm] + Na+ [cytoplasm]. proline:Na+ symporter, encoded by SAMN02745208_00732.
- 1-Pyrroline-5-carboxylate [cytoplasm] + H+ [cytoplasm] + NADPH [cytoplasm] + 0.00203417 prot-A0A8B4BUR6 [unknownCompartment3] -> L-Proline [cytoplasm] + NADP [cytoplasm]. pyrroline-5-carboxylate reductase;PCA reductase, encoded by SAMN02745208_00777.
- Ornithine [cytoplasm] + Urea [cytoplasm] + 0.00186654 prot-A0A8B4BSX5 [unknownCompartment3] -> H2O [cytoplasm] + L-Arginine [cytoplasm]. arginase (reversible), encoded by SAMN02745208_01156.
- L-Arginine [cytoplasm] + 1.35003 prot-A0A8B4BRD2 [unknownCompartment3] -> Agmatine [cytoplasm] + CO2 [cytoplasm]. arginine decarboxylase;arginine decarboxylase, degradative;pyruvoyl-dependent arginine decarboxylase;arginine decarboxylase, biosynthetic, encoded by SAMN02745208_00424.
- Agmatine [cytoplasm] + H2O [cytoplasm] + 2.97472 prot-A0A8B4BUE0 [unknownCompartment3] -> Putrescine [cytoplasm] + Urea [cytoplasm]. Agmatine amidinohydrolase, encoded by SAMN02745208_01838.
- H+ [cytoplasm] + L-Aspartic-4-semialdehyde [cytoplasm] + NADPH [cytoplasm] + Putrescine [cytoplasm] + 0.48138 prot-A0A8B4C0U8 [unknownCompartment3] -> Carboxyspermidine [cytoplasm] + H2O [cytoplasm] + NADP [cytoplasm]. carboxyspermidine dehydrogenase, encoded by SAMN02745208_02874.
- Carboxyspermidine [cytoplasm] + 0.241351 prot-A0A8B4BZJ6 [unknownCompartment3] -> CO2 [cytoplasm] + Spermidine [cytoplasm]. carboxyspermidine decarboxylase, encoded by SAMN02745208_02875.
- H2O [cytoplasm] + Urea [cytoplasm] + 0.00288813 prot-A0A8B4BRB8 [unknownCompartment3] + 0.000555603 prot-A0A8B4BUE2 [unknownCompartment3] + 0.000532725 prot-A0A8B4BV43 [unknownCompartment3] -> CO2 [cytoplasm] + 2 NH3 [cytoplasm]. Urea amidohydrolase, encoded by SAMN02745208_00903 and SAMN02745208_00902 and SAMN02745208_00901.
- Agmatine [cytoplasm] + CO2 [cytoplasm] + 1.35003 prot-A0A8B4BRD2 [unknownCompartment3] -> L-Arginine [cytoplasm]. arginine decarboxylase;arginine decarboxylase, degradative;pyruvoyl-dependent arginine decarboxylase;arginine decarboxylase, biosynthetic (reversible), encoded by SAMN02745208_00424.
- Ornithine [cytoplasm] + 0.00704183 prot-A0A8B4BZ57 [unknownCompartment3] -> D-Ornithine [cytoplasm]. ornithine racemase, encoded by SAMN02745208_02877.
- D-Ornithine [cytoplasm] + 0.00704183 prot-A0A8B4BZ57 [unknownCompartment3] -> Ornithine [cytoplasm]. ornithine racemase (reversible), encoded by SAMN02745208_02877.
- ATP [cytoplasm] + H2O [cytoplasm] + L-Aspartate [cytoplasm] + L-Glutamine [cytoplasm] + 3.33607 prot-A0A8B4BT87 [unknownCompartment3] -> AMP [cytoplasm] + L-Asparagine [cytoplasm] + L-Glutamate [cytoplasm] + PPi [cytoplasm]. L-aspartate:L-glutamine amido-ligase (AMP-forming), encoded by SAMN02745208_00242.
- H2O [cytoplasm] + L-Asparagine [cytoplasm] + 0.00178694 prot-A0A8B4BS15 [unknownCompartment3] -> L-Aspartate [cytoplasm] + NH3 [cytoplasm]. L-Asparagine amidohydrolase, encoded by SAMN02745208_00723.
- ATP [cytoplasm] + H2O [cytoplasm] + L-Aspartate [cytoplasm] + L-Glutamine [cytoplasm] + 3.21866 prot-A0A8B4BV23 [unknownCompartment3] -> AMP [cytoplasm] + L-Asparagine [cytoplasm] + L-Glutamate [cytoplasm] + PPi [cytoplasm]. L-aspartate:L-glutamine amido-ligase (AMP-forming), encoded by SAMN02745208_02054.
- 4-Amino-4-deoxychorismate [cytoplasm] + L-Glutamate [cytoplasm] + 2.80354 prot-A0A8B4BRN6 [unknownCompartment3] -> Chorismate [cytoplasm] + L-Glutamine [cytoplasm]. 4-amino-4-deoxychorismate synthase;aminodeoxychorismate synthase (reversible), encoded by SAMN02745208_00688.
- Chorismate [cytoplasm] + L-Glutamine [cytoplasm] + 0.0161039 prot-A0A8B4BRN6 [unknownCompartment3] + 0.0374935 prot-A0A8B4BS60 [unknownCompartment3] -> L-Glutamate [cytoplasm] + Pyruvate [cytoplasm] + Vitamin-L1 [cytoplasm]. Chorismate pyruvate-lyase (amino-accepting), encoded by SAMN02745208_00689 and SAMN02745208_00688.
- 2-Oxoadipate [cytoplasm] + L-Glutamate [cytoplasm] + 7.497 prot-A0A8B4BWC9 [unknownCompartment3] -> 2-Oxoglutarate [cytoplasm] + L-2-Aminoadipate [cytoplasm]. alpha-aminoadipate aminotransferase;2-aminoadipatee:2-oxoglutarate aminotransferase;2-aminoadipate-2-oxoglutarate aminotransferase;L-2-aminoadipate aminotransferase (reversible), encoded by SAMN02745208_02343.
- 2-Oxoglutarate [cytoplasm] + Isochorismate [cytoplasm] + 63.7659 prot-A0A8B4BX00 [unknownCompartment3] -> 2-Succinyl-5-enolpyruvyl-6-hydroxy-3-cyclohexene-1-carboxylate [cytoplasm] + CO2 [cytoplasm]. 2-succinyl-5-enolpyruvyl-6-hydroxy-3-cyclohexene-1-carboxylate, encoded by SAMN02745208_02296.
- 2-Succinyl-5-enolpyruvyl-6-hydroxy-3-cyclohexene-1-carboxylate [cytoplasm] + 0.0491933 prot-A0A8B4BVT1 [unknownCompartment3] -> Pyruvate [cytoplasm] + SHCHC [cytoplasm]. 2-succinyl-6-hydroxy-2,4-cyclohexadiene-1-carboxylate synthase, encoded by SAMN02745208_02297.
- H+ [cytoplasm] + NADH [cytoplasm] + Pyruvate [cytoplasm] + 0.000349128 prot-A0A8B4BRH0 [unknownCompartment3] -> D-Lactate [cytoplasm] + NAD [cytoplasm]. D-lactate dehydrogenase, encoded by SAMN02745208_00475.
- D-Lactate [cytoplasm] + Glutathione [cytoplasm] + 0.00160821 prot-A0A8B4BVT4 [unknownCompartment3] -> (R)-S-Lactoylglutathione [cytoplasm] + H2O [cytoplasm]. hydroxyacylglutathione hydrolase;S-lactoylglutathione hydrolase;glyoxalase II (cytoplasmic) (reversible), encoded by SAMN02745208_01137.
- (R)-S-Lactoylglutathione [cytoplasm] + H2O [cytoplasm] + 0.00160821 prot-A0A8B4BVT4 [unknownCompartment3] -> D-Lactate [cytoplasm] + Glutathione [cytoplasm]. hydroxyacylglutathione hydrolase;S-lactoylglutathione hydrolase;glyoxalase II (cytoplasmic), encoded by SAMN02745208_01137.
- 2 Glutathione [cytoplasm] + H2O2 [cytoplasm] + 0.00752612 prot-A0A8B4BW99 [unknownCompartment3] -> Glutathione-disulfide [cytoplasm] + 2 H2O [cytoplasm]. glutathione peroxidase, encoded by SAMN02745208_02323.
- Glutathione [cytoplasm] + H2O [cytoplasm] + 1.46557 prot-A0A8B4BY26 [unknownCompartment3] -> Cys-Gly [cytoplasm] + L-Glutamate [cytoplasm]. glutathione gamma-glutamate hydrolase;(glutathion gamma-glutamyl hydrolase;glutathione hydrolase, encoded by SAMN02745208_02866.
- Cys-Gly [cytoplasm] + H2O [cytoplasm] + 0.000492109 prot-A0A8B4BVE7 [unknownCompartment3] -> Glycine [cytoplasm] + L-Cysteine [cytoplasm]. cysteinylglycine dipeptidase;Cys-Gly metallodipeptidase, encoded by SAMN02745208_02128.
- L-Cysteine [cytoplasm] + O-Succinyl-L-homoserine [cytoplasm] + 0.108629 prot-A0A8B4BT62 [unknownCompartment3] -> Cystathionine [cytoplasm] + Succinate [cytoplasm]. O-Succinyl-L-homoserine succinate-lyase (adding cysteine), encoded by SAMN02745208_01240.
- Cystathionine [cytoplasm] + H2O [cytoplasm] + 7.89889 prot-A0A8B4BTN1 [unknownCompartment3] -> L-Homocysteine [cytoplasm] + NH3 [cytoplasm] + Pyruvate [cytoplasm]. Cystathionine L-homocysteine-lyase (deaminating), encoded by SAMN02745208_01239.
- L-Serine [cytoplasm] + Pyruvate [cytoplasm] + 0.0890606 prot-A0A8B4BR93 [unknownCompartment3] -> Hydroxypyruvate [cytoplasm] + L-Alanine [cytoplasm]. L-Serine:pyruvate aminotransferase, encoded by SAMN02745208_00698.
- H+ [cytoplasm] + Hydroxypyruvate [cytoplasm] + NADPH [cytoplasm] + 0.692985 prot-A0A8B4BSM4 [unknownCompartment3] -> Glycerate [cytoplasm] + NADP [cytoplasm]. hydroxypyruvate reductase, encoded by SAMN02745208_00988.
- Hydroxypyruvate [cytoplasm] + L-Alanine [cytoplasm] + 0.0890606 prot-A0A8B4BR93 [unknownCompartment3] -> L-Serine [cytoplasm] + Pyruvate [cytoplasm]. L-Serine:pyruvate aminotransferase (reversible), encoded by SAMN02745208_00698.
- L-Serine [cytoplasm] + indol [cytoplasm] + 0.161608 prot-A0A8B4BQP6 [unknownCompartment3] + 0.248548 prot-A0A8B4BR87 [unknownCompartment3] -> H2O [cytoplasm] + L-Tryptophan [cytoplasm]. L-Serine hydro-lyase (adding indoleglycerol-phosphate), encoded by SAMN02745208_00683 and SAMN02745208_00685.
- Indoleglycerol-phosphate [cytoplasm] + L-Serine [cytoplasm] + 0.161608 prot-A0A8B4BQP6 [unknownCompartment3] + 0.248548 prot-A0A8B4BR87 [unknownCompartment3] -> Glyceraldehyde3-phosphate [cytoplasm] + H2O [cytoplasm] + L-Tryptophan [cytoplasm]. L-Serine hydro-lyase (adding indoleglycerol-phosphate), encoded by SAMN02745208_00683 and SAMN02745208_00685.
- L-Serine [cytoplasm] + Selenohomocysteine [cytoplasm] + 0.234758 prot-A0A8B4BVF2 [unknownCompartment3] -> H2O [cytoplasm] + L-Selenocystathionine [cytoplasm]. L-Serine hydro-lyase (adding homocysteine), encoded by SAMN02745208_01003.
- H2O [cytoplasm] + L-Selenocystathionine [cytoplasm] + 0.234758 prot-A0A8B4BVF2 [unknownCompartment3] -> L-Serine [cytoplasm] + Selenohomocysteine [cytoplasm]. L-Serine hydro-lyase (adding homocysteine) (reversible), encoded by SAMN02745208_01003.
- H2O [cytoplasm] + L-Alanine [cytoplasm] + NAD [cytoplasm] + 0.00382368 prot-A0A8B4BT15 [unknownCompartment3] -> H+ [cytoplasm] + NADH [cytoplasm] + NH3 [cytoplasm] + Pyruvate [cytoplasm]. L-alanine:NAD+ oxidoreductase (deaminating), encoded by SAMN02745208_00160.
- L-Alanine [cytoplasm] + 0.00761778 prot-A0A8B4BYT3 [unknownCompartment3] -> D-Alanine [cytoplasm]. L-Alanine racemase, encoded by SAMN02745208_02617.
- D-Alanine [cytoplasm] + 0.0114828 prot-A0A8B4BYT3 [unknownCompartment3] -> L-Alanine [cytoplasm]. L-Alanine racemase (reversible), encoded by SAMN02745208_02617.
- ATP [cytoplasm] + 2 D-Alanine [cytoplasm] + 0.226312 prot-A0A8B4BVK0 [unknownCompartment3] -> ADP [cytoplasm] + D-Ala-D-Ala [cytoplasm] + Phosphate [cytoplasm]. D-Alanine D-Alanine ligase (ADP-forming), encoded by SAMN02745208_02233.
- ATP [cytoplasm] + D-Ala-D-Ala [cytoplasm] + UDP-N-acetylmuramoyl-L-alanyl-gamma-D-glutamyl-L-lysine [cytoplasm] + 7.25966 prot-A0A8B4BWV8 [unknownCompartment3] -> ADP [cytoplasm] + Phosphate [cytoplasm] + UDPMurNAc [cytoplasm]. UDP-N-acetylmuramoyl-tripeptide--D-alanyl-D-alanine ligase, encoded by SAMN02745208_02234.
- Cystathionine [cytoplasm] + H2O [cytoplasm] + 8.13333 prot-A0A8B4BYQ1 [unknownCompartment3] -> L-Homocysteine [cytoplasm] + NH3 [cytoplasm] + Pyruvate [cytoplasm]. Cystathionine L-homocysteine-lyase (deaminating), encoded by SAMN02745208_03072.
- Cystathionine [cytoplasm] + H2O [cytoplasm] + 0.234758 prot-A0A8B4BVF2 [unknownCompartment3] -> L-Homocysteine [cytoplasm] + L-Serine [cytoplasm]. L-Serine hydro-lyase (adding homocysteine) (reversible), encoded by SAMN02745208_01003.
- H2O [cytoplasm] + L-Cysteine [cytoplasm] + 2.08555 prot-A0A8B4BVF2 [unknownCompartment3] -> H2S [cytoplasm] + L-Serine [cytoplasm]. L-serine hydro-lyase (adding hydrogen sulfide, L-cysteine-forming) (reversible), encoded by SAMN02745208_01003.
- 2-Oxoglutarate [cytoplasm] + L-Cysteine [cytoplasm] + 0.0377821 prot-A0A8B4BR23 [unknownCompartment3] -> L-Glutamate [cytoplasm] + Mercaptopyruvate [cytoplasm]. L-cysteine:2-oxoglutarate aminotransferase, encoded by SAMN02745208_00249.
- 2-Oxoadipate [cytoplasm] + L-Glutamate [cytoplasm] + 0.0799707 prot-A0A8B4BRH5 [unknownCompartment3] -> 2-Oxoglutarate [cytoplasm] + L-2-Aminoadipate [cytoplasm]. alpha-aminoadipate aminotransferase;2-aminoadipatee:2-oxoglutarate aminotransferase;2-aminoadipate-2-oxoglutarate aminotransferase;L-2-aminoadipate aminotransferase (reversible), encoded by SAMN02745208_00446.
- 2-Oxoglutarate [cytoplasm] + L-Valine [cytoplasm] + 0.00897721 prot-A0A8B4BUZ6 [unknownCompartment3] -> 3-Methyl-2-oxobutanoate [cytoplasm] + L-Glutamate [cytoplasm]. L-Valine:2-oxoglutarate aminotransferase, encoded by SAMN02745208_02032.
- 5-Oxopentanoate [cytoplasm] + L-Glutamate [cytoplasm] + 8.01852 prot-A0A8B4BRD9 [unknownCompartment3] -> 2-Oxoglutarate [cytoplasm] + 5-Aminopentanoate [cytoplasm]. 5-aminovalerate transaminase;5-aminovalerate aminotransferase (reversible), encoded by SAMN02745208_00913.
- 2-Oxoglutarate [cytoplasm] + L-2-Aminoadipate [cytoplasm] + 3.53957 prot-A0A8B4BWC9 [unknownCompartment3] -> 2-Oxoadipate [cytoplasm] + L-Glutamate [cytoplasm]. alpha-aminoadipate aminotransferase;2-aminoadipatee:2-oxoglutarate aminotransferase;2-aminoadipate-2-oxoglutarate aminotransferase;L-2-aminoadipate aminotransferase, encoded by SAMN02745208_02343.
- 2-Oxoadipate [cytoplasm] + CoA [cytoplasm] + NAD [cytoplasm] + 3.96386 prot-A0A8B4BQM4 [unknownCompartment3] -> CO2 [cytoplasm] + Glutaryl-CoA [cytoplasm] + H+ [cytoplasm] + NADH [cytoplasm]. 2-oxoadipate dehydrogenase, encoded by SAMN02745208_00663.
- 2-Oxoadipate [cytoplasm] + CoA [cytoplasm] + NAD [cytoplasm] + 0.0150235 prot-A0A8B4BTR5 [unknownCompartment3] -> CO2 [cytoplasm] + Glutaryl-CoA [cytoplasm] + H+ [cytoplasm] + NADH [cytoplasm]. 2-oxoadipate dehydrogenase, encoded by SAMN02745208_01573.
- 2-Oxoadipate [cytoplasm] + CoA [cytoplasm] + NAD [cytoplasm] + 0.0153325 prot-A0A8B4BTI3 [unknownCompartment3] -> CO2 [cytoplasm] + Glutaryl-CoA [cytoplasm] + H+ [cytoplasm] + NADH [cytoplasm]. 2-oxoadipate dehydrogenase, encoded by SAMN02745208_01511.
- 2-Oxoadipate [cytoplasm] + CoA [cytoplasm] + NAD [cytoplasm] + 0.0154273 prot-A0A8B4BRE6 [unknownCompartment3] -> CO2 [cytoplasm] + Glutaryl-CoA [cytoplasm] + H+ [cytoplasm] + NADH [cytoplasm]. 2-oxoadipate dehydrogenase, encoded by SAMN02745208_00426.
- 3-Sulfopyruvate [cytoplasm] + L-Glutamate [cytoplasm] + 0.018158 prot-A0A8B4BR23 [unknownCompartment3] -> 2-Oxoglutarate [cytoplasm] + L-Cysteate [cytoplasm]. cysteate aminotransferase;L-cysteate aminotransferase (reversible), encoded by SAMN02745208_00249.
- 2-Oxoglutarate [cytoplasm] + L-2-Aminoadipate [cytoplasm] + 0.0665363 prot-A0A8B4BRH5 [unknownCompartment3] -> 2-Oxoadipate [cytoplasm] + L-Glutamate [cytoplasm]. alpha-aminoadipate aminotransferase;2-aminoadipatee:2-oxoglutarate aminotransferase;2-aminoadipate-2-oxoglutarate aminotransferase;L-2-aminoadipate aminotransferase, encoded by SAMN02745208_00446.